Lysine biosynthesis in [Ruminococcus] lactaris
Subsystem of 46228.9 (emmamglass/ProbioticsAndWomensHealth), a genome-scale metabolic model of [Ruminococcus] lactaris. It holds 13 reactions and 21 genes.
The model file names no subsystems; reactions are grouped by the subsystem or pathway that their identifiers have in BiGG, VMH, KEGG or MetaCyc, so a group may be only a fragment of its pathway.
The model names genes by KEGG entries, such as afn:Acfer_1887. These are probably homologs, not this organism's own genes.

- Saccharopine + H2O + NAD ⇌ L-Lysine + NADH + 2-Oxoglutarate + H+ in the cytosol. N6-(L-1,3-Dicarboxypropyl)-L-Lysine:Nad+ Oxidoreductase (L-Lysine-Forming) (EC 1.5.1.7), encoded by afn:Acfer_1887.
- 2-Oxoglutarate + LL-2,6-Diaminopimelate → tetrahydrodipicolinate + H2O + L-Glutamate + H+ in the cytosol. Ll-Dap Aminotransferase (EC 2.6.1.83), encoded by rgn:RGna_14750 or rgn:RGna_01255.
- N-Succinyl-L-2,6-diaminopimelate + 2-Oxoglutarate ⇌ N-Succinyl-L-2-amino-6-oxopimelate + L-Glutamate in the cytosol. N-Succinyl-L-2,6-Diaminoheptanedioate:2-Oxoglutarate Amino-Transferase (EC 2.6.1.17), encoded by lpil:LIP_0307 or rto:RTO_26420.
- L-2-Aminoadipate + 2-Oxoglutarate ⇌ 2-Oxoadipate + L-Glutamate in the cytosol. 2-Aminoadipic Aminotransferase (EC 2.6.1.39), encoded by cad:Curi_c14420 or cbv:U729_3043 or abao:BEQ56_09255 or clj:CLJU_c29430 or sus:Acid_0291.
- H2O + Succinyl-CoA + tetrahydrodipicolinate ⇌ N-Succinyl-L-2-amino-6-oxopimelate + CoA in the cytosol. Succinyl-Coa:2,3,4,5-Tetrahydropyridine-2,6-Dicarboxylate N-Succinyltransferase (EC 2.3.1.117), no gene assigned.
- NAD + tetrahydrodipicolinate ⇌ Dihydrodipicolinate + NADH + H+ in the cytosol. (S)-2,3,4,5-tetrahydropyridine-2,6-dicarboxylate:NAD(P)+ oxidoreductase (EC 1.3.1.26), encoded by rto:RTO_25560.
- NADP + tetrahydrodipicolinate ⇌ NADPH + H+ + Dihydrodipicolinate in the cytosol. (S)-2,3,4,5-tetrahydropyridine-2,6-dicarboxylate:NAD(P)+ oxidoreductase (EC 1.3.1.26), encoded by rto:RTO_25560.
- N-Succinyl-L-2,6-diaminopimelate + H2O ⇌ Succinate + LL-2,6-Diaminopimelate in the cytosol. N-Succinyl-LL-2,6-diaminoheptanedioate amidohydrolase (EC 3.5.1.18), encoded by rto:RTO_29580.
- LL-2,6-Diaminopimelate ⇌ meso-2,6-Diaminopimelate in the cytosol. DAPE (EC 5.1.1.7), encoded by rto:RTO_29490.
- meso-2,6-Diaminopimelate + UDP-N-acetylmuramoyl-L-alanyl-D-glutamate + ATP → UDP-N-acetylmuramoyl-L-alanyl-D-gamma-glutamyl-meso-2-6-diaminopimelate + ADP + Phosphate + H+ in the cytosol. Udp-N-Acetylmuramoyl-L-Alanyl-D-Glutamate:(L)-Meso-2,6-Diaminoheptanedioate Gamma-Ligase (Adp-Forming) (EC 6.3.2.13), encoded by rto:RTO_10730.
- ATP + Ala-Ala + UDP-N-acetylmuramoyl-L-alanyl-D-gamma-glutamyl-meso-2-6-diaminopimelate ⇌ UDP-N-acetylmuramoyl-L-alanyl-D-glutamyl-6-carboxy-L-lysyl-D-alanyl- D-alanine + ADP + Phosphate + H+ in the cytosol. UDP-N-acetylmuramoyl-L-alanyl-D-glutamyl-meso-2,6-diaminopimeloyl-D-alanyl-D-alanine synthetase (EC 6.3.2.10, 6.3.2.15), encoded by halk:CUU95_12670 or rto:RTO_06500 or slac:SKTS_14590 or hmo:HM1_1592.
- H+ + meso-2,6-Diaminopimelate → CO2 + L-Lysine in the cytosol. DAP-decarboxylase (EC 4.1.1.20), encoded by rto:RTO_17560 or caer:CSV91_01285.
- H2O + NADP + meso-2,6-Diaminopimelate ⇌ L-2-Amino-6-oxopimelate + NADPH + NH3 + H+ in the cytosol. meso-2,6-diaminoheptanedioate:NADP+ oxidoreductase (deaminating) (EC 1.4.1.16), encoded by rto:RTO_26020.

Genes: rgn:RGna_14750, rgn:RGna_01255, lpil:LIP_0307, rto:RTO_26420, rto:RTO_25560, rto:RTO_10730, afn:Acfer_1887, rto:RTO_29580, cad:Curi_c14420, cbv:U729_3043, abao:BEQ56_09255, clj:CLJU_c29430, sus:Acid_0291, halk:CUU95_12670, rto:RTO_06500, slac:SKTS_14590, hmo:HM1_1592, rto:RTO_17560, caer:CSV91_01285, rto:RTO_26020, rto:RTO_29490